AGORA2 Pseudomonas fluorescens SBW25: Reactions with no subsystem
Organism: Pseudomonas fluorescens SBW25
2 reactions and 1 gene.

1. Delta 1-pyrroline-2-carboxylate reductase, reversible (PRO2xr)
   NAD+ + L-proline ⇌ 1-pyrroline-2-carboxylate + 2 H+ + NADH  (cytoplasm)
   Genes: 216595.4.2908.peg

2. bio1
   0.0079397 10-Formyltetrahydrofolate + 0.0079397 2-Demethylmenaquinone 8 + 0.0079397 5-Methyltetrahydrofolate + 0.0079397 acyl carrier protein + 0.0018061 Peptidoglycan polymer (n subunits) + 0.0079397 Adenosylcobalamin + 0.26756 L-alanine + 0.0079397 S-Adenosyl-L-methionine + 0.1934 L-arginine + 0.14833 L-asparagine + 0.14833 L-aspartate + 41.2914 ATP + 0.0079397 calcium(2+) + 0.0079397 Chloride + 0.0085871 cardiolipin (tetraoctadecanoyl, n-C18:0) + 0.0085871 cardiolipin (14-methyl-hexadecanoyl, anteiso-C17) + 0.0085871 cardiolipin (15-methyl-hexadecanoyl, iso-C17) + 0.0079397 CoA + 0.0079397 Co2+ + 0.025039 core oligosaccharide lipid A + 0.026124 CTP + 0.0079397 Cu2+ + 0.056954 L-cysteine + 0.010614 dATP + 0.016257 dCTP + 0.016257 dGTP + DNA replication + 0.02504 dTDP-L-rhamnose + 0.010614 dTTP + 0.0079397 FAD + 0.0079397 Fe2+ + 0.0079397 Fe3+ + 0.261 L-glutamine + 0.261 L-glutamate + 0.40933 Glycine + 0.0079397 Reduced glutathione + 0.042403 GTP + 41.257 H+ + 0.081948 L-histidine + 0.27043 L-isoleucine + 0.0079397 potassium + 0.02504 KDO(2)-lipid IV(A) with laurate + 0.34746 L-leucine + 0.3237 L-lysine + 0.1135 L-methionine + 0.0079397 magnesium + 0.0079397 Mn2+ + 0.0079397 Menaquinone 8 + 0.0079397 NAD+ + 0.0079397 NADP+ + 0.0085871 phosphatidylethanolamine (dioctadecanoyl, n-C18:0) + 0.0085871 Phosphatidylethanolamine (14-methyl-hexadecanoyl, anteiso-C17) + 0.0085871 Phosphatidylethanolamine (15-methyl-hexadecanoyl, iso-C17) + 0.0085871 Phosphatidylglycerol (dioctadecanoyl, n-C18:0) + 0.0085871 Phosphatidylglycerol (14-methyl-hexadecanoyl, anteiso-C17) + 0.0085871 Phosphatidylglycerol (15-methyl-hexadecanoyl, iso-C17) + 0.17619 L-phenylalanine + 0.0079397 Protoheme + 0.16103 L-proline + Protein biosynthesis + 0.0079397 Putrescine + 0.0079397 Pyridoxal 5-phosphate + 0.0079397 Ubiquinone-8 + 0.0079397 Riboflavin + RNA transcription + 0.21675 L-serine + 0.0079397 Siroheme + 0.0079397 sulfate + 0.0079397 Spermidine + 0.0079397 5,6,7,8-Tetrahydrofolate + 0.0079397 Thiamine diphosphate + 0.18684 L-threonine + 0.054496 L-tryptophan + 0.11104 L-tyrosine + 0.0018061 Undecaprenyl diphosphate + 0.028225 UTP + 0.30772 L-valine + 0.0079397 Zinc → 0.0072242 Peptidoglycan polymer (n-1 subunits) + 41.257 ADP + 0.0079397 apoprotein + Produced biomass + 0.0079397 Cobinamide + 0.0079397 5,6-Dimethylbenzimidazole + 45.354 H2O + 41.2491 phosphate + 0.18489 Diphosphate  (cytoplasm)